Nicotinate and nicotinamide metabolism in Helicobacter pylori oki828
Subsystem of 1382926.3 (emmamglass/PATHGENN), a genome-scale metabolic model of Helicobacter pylori oki828. It holds 10 reactions and 11 genes.
The model file names no subsystems; reactions are grouped by the subsystem or pathway that their identifiers have in BiGG, VMH, KEGG or MetaCyc, so a group may be only a fragment of its pathway.
Identifiers like hpyh:HPOKI828_07740 are KEGG genes, often of other species, which seem to stand in for this genome's matching genes.

1. Rxnbwi-19.X (rxn38696_c), EC 2.7.1.23
   ATP + NAD ⇌ NADP + ADP + H+  (cytosol)
   Genes: hpyh:HPOKI828_07740

2. Nicotinamide-D-ribonucleotide amidohydrolase (rxn01669_c), EC 3.5.1.42
   Nicotinamide ribonucleotide + H2O ⇌ NH3 + Nicotinate ribonucleotide  (cytosol)
   Genes: hef:HPF16_0931

3. Atp:Nicotinamide-Nucleotide Adenylyltransferase, Nucleus (rxn35310_c), EC 2.7.7.1, 2.7.7.18
   ATP + Nicotinate ribonucleotide → Deamido-NAD + PPi  (cytosol)
   Genes: hpye:HPOKI154_06765 or wsu:WS0670

4. Nad(+) Synthetase (rxn32216_c), EC 6.3.1.5, 6.3.5.1
   ATP + NH3 + Deamido-NAD → NAD + PPi + AMP + 2 H+  (cytosol)
   Genes: hpyh:HPOKI828_01760

5. Nicotinate D-ribonucleotide phosphohydrolase (rxn02400_c), EC 3.1.3.5
   H2O + Nicotinate ribonucleotide → Phosphate + Nicotinate D-ribonucleoside  (cytosol)
   Genes: hpye:HPOKI154_04725 or tnr:Thena_1171

6. Nicotinate D-ribonucleoside:orthophosphate ribosyltransferase (rxn01647_c), EC 2.4.2.1
   Nicotinate D-ribonucleoside + Phosphate ⇌ H+ + Niacin + Ribose 1-phosphate  (cytosol)
   Genes: grl:LPB144_01320 or hpu:HPCU_05995

7. N-Ribosylnicotinamide:orthophosphate ribosyltransferase (rxn01646_c), EC 2.4.2.1
   N-Ribosylnicotinamide + Phosphate ⇌ Nicotinamide + H+ + Ribose 1-phosphate  (cytosol)
   Genes: grl:LPB144_01320 or hpu:HPCU_05995

8. Quinolinate Synthase (rxn20661_c), EC 2.5.1.72
   Iminoaspartate + Glycerone-phosphate → Quinolinate + 2 H2O + Phosphate + H+  (cytosol)
   Genes: saga:M5M_19155 or hpyh:HPOKI828_06870

9. Atp:Nicotinamide-Nucleotide Adenylyltransferase, Nucleus (rxn35311_c), EC 2.7.7.1, 2.7.7.18
   ATP + Nicotinamide ribonucleotide ⇌ NAD + PPi  (cytosol)
   Genes: hpye:HPOKI154_06765 or wsu:WS0670

10. Nicotinamide ribonucleotide phosphohydrolase (rxn30860_c), EC 3.1.3.5
   H2O + Nicotinamide ribonucleotide ⇌ Phosphate + N-Ribosylnicotinamide  (cytosol)
   Genes: hpye:HPOKI154_04725 or tnr:Thena_1171